Glycolysis / Gluconeogenesis in Vibrio cholerae IEC224
Subsystem of Path2Models BMID000000141423, a genome-scale metabolic model of Vibrio cholerae IEC224. It holds 38 reactions and 45 genes.
The model assigns no subsystems; reactions are grouped by the KEGG pathway of their KEGG reaction, so a group may be only a fragment of its pathway. Arrows are two-way because the pipeline did not curate directions.

- D-fructofuranose 1,6-bisphosphate(4-) <-> D-glyceraldehyde 3-phosphate + glycerone phosphate in the intracellular. D-fructose-1,6-bisphosphate D-glyceraldehyde-3-phosphate-lyase (glycerone-phosphate-forming) (EC 4.1.2.13), encoded by O3Y_02230.
- H(+) + NADH(2-) + 3-phosphonato-D-glyceroyl phosphate(4-) <-> D-glyceraldehyde 3-phosphate + NAD(+) + phosphate in the intracellular. D-glyceraldehyde-3-phosphate:NAD+ oxidoreductase (phosphorylating) (EC 1.2.1.12, 1.2.1.13, 1.2.1.59), encoded by O3Y_04975 or O3Y_09655 or O3Y_17448.
- glycerone phosphate <-> D-glyceraldehyde 3-phosphate in the intracellular. D-glyceraldehyde-3-phosphate aldose-ketose-isomerase (EC 5.3.1.1), encoded by O3Y_12770.
- H(+) + 3-phosphonato-D-glyceroyl phosphate(4-) + NADPH <-> NADP(+) + D-glyceraldehyde 3-phosphate + phosphate in the intracellular. D-glyceraldehyde-3-phosphate:NADP+ oxidoreductase (phosphorylating) (EC 1.2.1.13, 1.2.1.59), encoded by O3Y_04975 or O3Y_09655 or O3Y_17448.
- H2O + NADP(+) + acetaldehyde <-> 2 H(+) + acetate + NADPH in the intracellular. Acetaldehyde:NADP+ oxidoreductase (EC 1.2.1.3, 1.2.1.4, 1.2.1.5), encoded by O3Y_03810 or O3Y_08820.
- H2O + acetaldehyde + NAD(+) <-> 2 H(+) + NADH(2-) + acetate in the intracellular. Acetaldehyde:NAD+ oxidoreductase (EC 1.17.1.4, 1.2.1.18, 1.2.1.19, 1.2.1.21, 1.2.1.22, 1.2.1.24, 1.2.1.28, 1.2.1.3, 1.2.1.31, 1.2.1.32, 1.2.1.36, 1.2.1.39, 1.2.1.41, 1.2.1.46, 1.2.1.47, 1.2.1.48, 1.2.1.5, 1.2.1.69, 1.2.1.8, 1.5.1.12), encoded by O3Y_03810 or O3Y_08820.
- diphosphate(3-) + AMP + acetyl-CoA(4-) <-> CoA + acetate + ATP in the intracellular. Acetate:CoA ligase (AMP-forming) (EC 6.2.1.1), encoded by O3Y_01385.
- CoA + acetate + ATP <-> acetyl-CoA(4-) + ADP + phosphate in the intracellular. Acetate:CoA ligase (ADP-forming) (EC 6.2.1.13), encoded by O3Y_01385.
- dihydrolipoylprotein + acetyl-CoA(4-) <-> CoA + [Dihydrolipoyllysine-residue acetyltransferase] S-acetyldihydrolipoyllysine in the intracellular. acetyl-CoA:enzyme N6-(dihydrolipoyl)lysine S-acetyltransferase (EC 2.3.1.12), encoded by O3Y_11555 or O3Y_11550 or O3Y_11560 or O3Y_12635.
- H(+) + [Dihydrolipoyllysine-residue acetyltransferase] S-acetyldihydrolipoyllysine + Thiamine diphosphate <-> 2-Hydroxyethyl-ThPP + Enzyme N6-(lipoyl)lysine in the intracellular. R03270 (EC 1.2.4.1), encoded by O3Y_11560 or O3Y_11550 or O3Y_11555 or O3Y_12635.
- H(+) + H(+) + pyruvate + Thiamine diphosphate <-> CO(2) + 2-Hydroxyethyl-ThPP in the intracellular. pyruvate:thiamin diphosphate acetaldehydetransferase (decarboxylating) (EC 1.2.4.1, 2.2.1.6, 4.1.1.1), encoded by O3Y_11560 or O3Y_00140 or O3Y_00145 or O3Y_07710 or O3Y_11895 or O3Y_11900 or O3Y_11550 or O3Y_11555 or O3Y_12635.
- CO(2) + ADP + phosphoenolpyruvate <-> ATP + oxaloacetate in the intracellular. ATP:oxaloacetate carboxy-lyase (transphosphorylating;phosphoenolpyruvate-forming) (EC 4.1.1.49), encoded by O3Y_13100 or O3Y_12670.
- H(+) + oxaloacetate + GTP <-> CO(2) + GDP(2-) + phosphoenolpyruvate in the intracellular. GTP:oxaloacetate carboxy-lyase (adding GTP;phosphoenolpyruvate-forming) (EC 4.1.1.32), encoded by O3Y_12670 or O3Y_13100.
- H(+) + CO(2) + reduced ferredoxin + acetyl-CoA(4-) <-> CoA + oxidized ferredoxin + pyruvate in the intracellular. pyruvate:ferredoxin 2-oxidoreductase (CoA-acetylating) (EC 1.2.7.-, 1.2.7.1), encoded by O3Y_09045 or O3Y_11550 or O3Y_11555 or O3Y_11560 or O3Y_12635 or O3Y_16023.
- pyruvate + ATP <-> H(+) + ADP + phosphoenolpyruvate in the intracellular. ATP:pyruvate 2-O-phosphotransferase (EC 2.7.1.40), encoded by O3Y_02260 or O3Y_09695 or O3Y_16843 or O3Y_03515 or O3Y_18113.
- H2O + phosphoenolpyruvate <-> 2-phospho-D-glycerate in the intracellular. 2-phospho-D-glycerate hydro-lyase (phosphoenolpyruvate-forming) (EC 4.2.1.11), encoded by O3Y_11730.
- 3-phospho-D-glycerate <-> 2-phospho-D-glycerate in the intracellular. 2-Phospho-D-glycerate 2,3-phosphomutase (EC 5.4.2.1, 5.4.2.4), encoded by O3Y_01550 or O3Y_05775.
- H(+) + CO(2) + phosphoenolpyruvate + IDP <-> ITP(3-) + oxaloacetate in the intracellular. ITP:oxaloacetate carboxy-lyase (adding ITP; phosphoenolpyruvate-forming) (EC 4.1.1.32, 4.1.1.49), encoded by O3Y_12670 or O3Y_13100.
- H(+) + NADH(2-) + pyruvate <-> (S)-lactate + NAD(+) in the intracellular. (S)-Lactate:NAD+ oxidoreductase (EC 1.1.1.27), encoded by O3Y_18098.
- H(+) + NADH(2-) + acetaldehyde <-> ethanol + NAD(+) in the intracellular. ethanol:NAD+ oxidoreductase (EC 1.1.1.1, 1.1.1.6, 1.1.1.71, 1.1.1.78), encoded by O3Y_09825.
- H(+) + NADPH + acetaldehyde <-> ethanol + NADP(+) in the intracellular. Ethanol:NADP+ oxidoreductase (EC 1.1.1.1, 1.1.1.184, 1.1.1.191, 1.1.1.2, 1.1.1.21, 1.1.1.215, 1.1.1.263, 1.1.1.265, 1.1.1.283, 1.1.1.71, 1.1.1.72, 1.1.1.79, 1.1.1.91), encoded by O3Y_09825.
- 2 H(+) + 2 ferrocytochrome c + acetaldehyde <-> 2 ferricytochrome c + ethanol in the intracellular. ethanol:cytochrome c oxidoreductase (EC 1.1.2.8), encoded by O3Y_09825.
- 2 H(+) + 2 a reduced cytochrome cL + acetaldehyde <-> ethanol + 2 Cytochrome cL in the intracellular. ethanol:cytochrome c oxidoreductase (EC 1.1.2.7), encoded by O3Y_09825.
- H(+) + NADH(2-) + Enzyme N6-(lipoyl)lysine <-> dihydrolipoylprotein + NAD(+) in the intracellular. enzyme N6-(dihydrolipoyl)lysine:NAD+ oxidoreductase (EC 1.8.1.4), encoded by O3Y_11550 or O3Y_12635 or O3Y_10075 or O3Y_10080 or O3Y_11555 or O3Y_11560.
- H(+) + D-fructofuranose 1,6-bisphosphate(4-) + ADP <-> ATP + beta-D-fructofuranose 6-phosphate(2-) in the intracellular. ATP:D-fructose-6-phosphate 1-phosphotransferase (EC 2.7.1.11), encoded by O3Y_12860 or O3Y_12175 or O3Y_12855.
- H2O + D-fructofuranose 1,6-bisphosphate(4-) <-> beta-D-fructofuranose 6-phosphate(2-) + phosphate in the intracellular. D-Fructose-1,6-bisphosphate 1-phosphohydrolase (EC 3.1.3.11), encoded by O3Y_12175 or O3Y_12855 or O3Y_12860.
- beta-D-fructofuranose 6-phosphate(2-) <-> alpha-D-glucose 6-phosphate(2-) in the intracellular. alpha-D-Glucose 6-phosphate ketol-isomerase (EC 5.3.1.9), encoded by O3Y_01735.
- 2 H(+) + alpha-D-glucose 6-phosphate(2-) + Protein histidine <-> D-glucopyranose + Protein N(pi)-phospho-L-histidine in the intracellular. Protein-N(pai)-phosphohistidine:sugar N(pai)-phosphotransferase (EC 2.7.1.69), encoded by O3Y_04480 or O3Y_09725.
- 2 H(+) + arbutin 6-phosphate + Protein histidine <-> hydroquinone O-beta-D-glucopyranoside + Protein N(pi)-phospho-L-histidine in the intracellular. Protein-N(pai)-phosphohistidine:sugar N(pai)-phosphotransferase (EC 2.7.1.69), encoded by O3Y_04480.
- 2 H(+) + salicin-6-phosphate + Protein histidine <-> salicin + Protein N(pi)-phospho-L-histidine in the intracellular. Protein-N(pai)-phosphohistidine:sugar N(pai)-phosphotransferase (EC 2.7.1.69), encoded by O3Y_04480.
- alpha-D-glucose 6-phosphate(2-) <-> alpha-D-glucose 1-phosphate(2-) in the intracellular. alpha-D-Glucose 1-phosphate 1,6-phosphomutase (EC 5.4.2.10, 5.4.2.2, 5.4.2.5, 5.4.2.6, 5.4.2.8), encoded by O3Y_10120.
- alpha-D-glucose 6-phosphate(2-) <-> beta-D-glucose 6-phosphate(2-) in the intracellular. alpha-D-Glucose 6-phosphate ketol-isomerase (EC 5.1.3.15, 5.3.1.9), encoded by O3Y_01735 or O3Y_09660.
- beta-D-fructofuranose 6-phosphate(2-) <-> beta-D-glucose 6-phosphate(2-) in the intracellular. D-glucose-6-phosphate aldose-ketose-isomerase (EC 5.3.1.9), encoded by O3Y_01735.
- H2O + arbutin 6-phosphate <-> hydroquinone + beta-D-glucose 6-phosphate(2-) in the intracellular. Arbutin 6-phosphate glucohydrolase (EC 3.2.1.86), encoded by O3Y_05975 or O3Y_07570.
- H2O + salicin-6-phosphate <-> salicyl alcohol + beta-D-glucose 6-phosphate(2-) in the intracellular. Salicin 6-phosphate glucohydrolase (EC 3.2.1.86), encoded by O3Y_05975 or O3Y_07570.
- H(+) + AMP + D-fructofuranose 1,6-bisphosphate(4-) <-> ADP + beta-D-fructofuranose 6-phosphate(2-) in the intracellular. ADP:D-fructose-6-phosphate 1-phosphotransferase (EC 2.7.1.146), encoded by O3Y_12175 or O3Y_12855 or O3Y_12860.
- beta-D-glucose <-> alpha-D-glucose in the intracellular. D-glucose 1-epimerase (EC 5.1.3.3), encoded by O3Y_07730.
- 3-phosphonato-D-glyceroyl phosphate(4-) + ADP <-> 3-phospho-D-glycerate + ATP in the intracellular. ATP:3-phospho-D-glycerate 1-phosphotransferase (EC 2.7.2.3), encoded by O3Y_02225.

Genes: O3Y_02230, O3Y_03810, O3Y_08820, O3Y_09825, O3Y_11560, O3Y_00140, O3Y_00145, O3Y_07710, O3Y_11895, O3Y_11900, O3Y_11550, O3Y_11555, O3Y_12635, O3Y_02260, O3Y_09695, O3Y_16843, O3Y_03515, O3Y_18113, O3Y_11730, O3Y_01550, O3Y_05775, O3Y_04975, O3Y_09655, O3Y_17448, O3Y_12770, O3Y_12860, O3Y_12175, O3Y_12855, O3Y_04480, O3Y_09725, O3Y_01735, O3Y_10120, O3Y_09660, O3Y_07730, O3Y_10075, O3Y_10080, O3Y_02225, O3Y_05975, O3Y_07570, O3Y_13100, O3Y_12670, O3Y_01385, O3Y_18098, O3Y_09045, O3Y_16023